Cardiolipin Biosynthesis CL(20:2(11Z,14Z)/22:6(4Z,7Z,10Z,13Z,16Z,19Z)/18:1(9Z)/20:2(11Z,14Z)) (SMP0343327)

Organism: Mus musculus
Category: Metabolite Pathway / Metabolic

Summary
Cardiolipin (CL) is an important component of the inner mitochondrial membrane where it constitutes about 20% of the total lipid composition. It is essential for the optimal function of numerous enzymes that are involved in mitochondrial energy metabolism (Wikipedia). Cardiolipin biosynthesis occurs mainly in the mitochondria, but there also exists an alternative synthesis route for CDP-diacylglycerol that takes place in the endoplasmic reticulum. This second route may supplement this pathway. All membrane-localized enzymes are coloured dark green in the image. First, dihydroxyacetone phosphate (or glycerone phosphate) from glycolysis is used by the cytosolic enzyme glycerol-3-phosphate dehydrogenase [NAD(+)] to synthesize sn-glycerol 3-phosphate. Second, the mitochondrial outer membrane enzyme glycerol-3-phosphate acyltransferase esterifies an acyl-group to the sn-1 position of sn-glycerol 3-phosphate to form 1-acyl-sn-glycerol 3-phosphate (lysophosphatidic acid or LPA). Third, the enzyme 1-acyl-sn-glycerol-3-phosphate acyltransferase converts LPA into phosphatidic acid (PA or 1,2-diacyl-sn-glycerol 3-phosphate) by esterifying an acyl-group to the sn-2 position of the glycerol backbone. PA is then transferred to the inner mitochondrial membrane to continue cardiolipin synthesis. Fourth, magnesium-dependent phosphatidate cytidylyltransferase catalyzes the conversion of PA into CDP-diacylglycerol. Fifth, CDP-diacylglycerol--glycerol-3-phosphate 3-phosphatidyltransferase synthesizes phosphatidylglycerophosphate (PGP). Sixth, phosphatidylglycerophosphatase and protein-tyrosine phosphatase dephosphorylates PGP to form phosphatidylglycerol (PG). Last, cardiolipin synthase catalyzes the synthesis of cardiolipin by transferring a phosphatidyl group from a second CDP-diacylglycerol to PG. It requires a divalent metal cation cofactor.

Reactions among these elements
1. Dihydroxyacetone phosphate + NADH => Glycerol 3-phosphate + NAD; catalyst: Glycerol-3-phosphate dehydrogenase [NAD(+)], cytoplasmic (Gpd1)
2. Eicosadienoyl-CoA + Glycerol 3-phosphate => Coenzyme A + LysoPA(20:2(11Z,14Z)/0:0); catalyst: Glycerol-3-phosphate acyltransferase (Gpam)
3. LysoPA(20:2(11Z,14Z)/0:0) + Docosahexaenoyl-CoA => Coenzyme A + PA(20:2(11Z,14Z)/22:6(4Z,7Z,10Z,13Z,16Z,19Z)); catalyst: 1-Acyl-sn-glycerol-3-phosphate acyltransferase epsilon

Proteins
Glycerol-3-phosphate dehydrogenase [NAD(+)], cytoplasmic (Gpd1, P13707); Glycerol-3-phosphate dehydrogenase [NAD(+)], cytoplasmic (Gpd1, Q5DTS5); 1-Acyl-sn-glycerol-3-phosphate acyltransferase epsilon (Agpat5, Q9D1E8); 1-acyl-sn-glycerol-3-phosphate acyltransferase epsilon (Agpat5, Q8CGN6); Phosphatidate cytidylyltransferase 2 (Cds2, Q99L43); Phosphatidate cytidylyltransferase 2 (Cds2, Q6NSU1); CDP-diacylglycerol--glycerol-3-phosphate 3-phosphatidyltransferase, mitochondrial (Pgs1, Q8BHF7); CDP-diacylglycerol--glycerol-3-phosphate 3-phosphatidyltransferase, mitochondrial (Pgs1, Q8R4R7); Phosphatidylglycerophosphatase and protein-tyrosine phosphatase 1 (Ptpmt1, Q66GT5); Phosphatidylglycerophosphatase and protein-tyrosine phosphatase 1 (Ptpmt1, Q9D622); Glycerol-3-phosphate acyltransferase; Cardiolipin synthase

Genes in the diagram
Gpam, Crls1

Metabolites
Coenzyme A; Cytidine monophosphate; Cytidine triphosphate; Dihydroxyacetone phosphate; Docosahexaenoyl-CoA; Eicosadienoyl-CoA; Glycerol 3-phosphate; Hydrogen Ion; LysoPA(20:2(11Z,14Z)/0:0); NAD; NADH; PA(20:2(11Z,14Z)/22:6(4Z,7Z,10Z,13Z,16Z,19Z)); PG(16:0/16:0); Phosphate; Pyrophosphate; Water

References
PMID 3027100, PMID 3755721, PMID 3015943, PMID 1721057, PMID 16682971, PMID 16141072